Biosynthesis of amino acids - Paenibacillus protaetiae
KEGG pathway pprt01230
Organism: Paenibacillus protaetiae (Prokaryotes > Bacteria > Bacilli > Paenibacillus)
Derived from the reference map by orthology, which does not show that the pathway is active here.
Class: Pathway map

Valine/isoleucine biosynthesis, pyruvate => valine / 2-oxobutanoate => isoleucine (module M00019, complete in this genome):
1. Pyruvate => (S)-2-Acetolactate. (S)-2-Acetolactate + CO2 <=> 2 Pyruvate (R00226, EC 2.2.1.6). Catalysed by acetolactate synthase I/II/III large subunit: ilvB (ET464_10040); acetolactate synthase I/III small subunit: ilvN (ET464_10035).
2. (S)-2-Acetolactate <=> 3-Hydroxy-3-methyl-2-oxobutanoic acid (R05071, EC 1.1.1.86). Catalysed by ketol-acid reductoisomerase: ilvC (ET464_10030).
3. 3-Hydroxy-3-methyl-2-oxobutanoic acid => (R)-2,3-Dihydroxy-3-methylbutanoate. (R)-2,3-Dihydroxy-3-methylbutanoate + NADP+ <=> 3-Hydroxy-3-methyl-2-oxobutanoic acid + NADPH + H+ (R04440, EC 1.1.1.86). Catalysed by ketol-acid reductoisomerase: ilvC.
Alternative to steps 2-3: (S)-2-Acetolactate => (R)-2,3-Dihydroxy-3-methylbutanoate. (R)-2,3-Dihydroxy-3-methylbutanoate + NADP+ <=> (S)-2-Acetolactate + NADPH + H+ (R04439, EC 1.1.1.86). Catalysed by ketol-acid reductoisomerase: ilvC.
4. (R)-2,3-Dihydroxy-3-methylbutanoate => 3-Methyl-2-oxobutanoic acid. (R)-2,3-Dihydroxy-3-methylbutanoate <=> 3-Methyl-2-oxobutanoic acid + H2O (R04441, EC 4.2.1.9). Catalysed by dihydroxy-acid dehydratase: ilvD (ET464_01255).
5. 3-Methyl-2-oxobutanoic acid <=> L-Valine. L-Valine + 2-Oxoglutarate <=> 3-Methyl-2-oxobutanoic acid + L-Glutamate (R01214, EC 2.6.1.42). Catalysed by branched-chain amino acid aminotransferase: ET464_15800.
6. New starting compound: 2-Oxobutanoate => (S)-2-Aceto-2-hydroxybutanoate. Pyruvate + 2-Oxobutanoate <=> (S)-2-Aceto-2-hydroxybutanoate + CO2 (R08648, EC 2.2.1.6). Catalysed by acetolactate synthase I/II/III large subunit: ilvB; acetolactate synthase I/III small subunit: ilvN.
7. (S)-2-Aceto-2-hydroxybutanoate <=> (R)-3-Hydroxy-3-methyl-2-oxopentanoate (R05069, EC 1.1.1.86). Catalysed by ketol-acid reductoisomerase: ilvC.
8. (R)-3-Hydroxy-3-methyl-2-oxopentanoate => (R)-2,3-Dihydroxy-3-methylpentanoate. (R)-2,3-Dihydroxy-3-methylpentanoate + NADP+ <=> (R)-3-Hydroxy-3-methyl-2-oxopentanoate + NADPH + H+ (R05068, EC 1.1.1.86). Catalysed by ketol-acid reductoisomerase: ilvC.
9. (R)-2,3-Dihydroxy-3-methylpentanoate => (S)-3-Methyl-2-oxopentanoic acid. (R)-2,3-Dihydroxy-3-methylpentanoate <=> (S)-3-Methyl-2-oxopentanoic acid + H2O (R05070, EC 4.2.1.9). Catalysed by dihydroxy-acid dehydratase: ilvD.
10. (S)-3-Methyl-2-oxopentanoic acid <=> L-Isoleucine. L-Isoleucine + 2-Oxoglutarate <=> (S)-3-Methyl-2-oxopentanoic acid + L-Glutamate (R02199, EC 2.6.1.42). Catalysed by branched-chain amino acid aminotransferase: ET464_15800.

Methionine biosynthesis, aspartate => homoserine => methionine (module M00017, complete in this genome):
1. L-Aspartate => 4-Phospho-L-aspartate. ATP + L-Aspartate <=> ADP + 4-Phospho-L-aspartate (R00480, EC 2.7.2.4). Catalysed by aspartate kinase: dapG (ET464_03865), ET464_07425.
2. 4-Phospho-L-aspartate => L-Aspartate 4-semialdehyde. L-Aspartate 4-semialdehyde + Orthophosphate + NADP+ <=> 4-Phospho-L-aspartate + NADPH + H+ (R02291, EC 1.2.1.11). Catalysed by aspartate-semialdehyde dehydrogenase: asd (ET464_04575).
3. L-Aspartate 4-semialdehyde => L-Homoserine. L-Homoserine + NAD+ <=> L-Aspartate 4-semialdehyde + NADH + H+ (R01773, EC 1.1.1.3). Catalysed by homoserine dehydrogenase: ET464_01000. Alternatively: L-Homoserine + NADP+ <=> L-Aspartate 4-semialdehyde + NADPH + H+ (R01775, EC 1.1.1.3). Catalysed by homoserine dehydrogenase: ET464_01000.
4. L-Homoserine => O-Succinyl-L-homoserine. Succinyl-CoA + L-Homoserine <=> CoA + O-Succinyl-L-homoserine (R01777, EC 2.3.1.46). Catalysed by homoserine O-succinyltransferase/O-acetyltransferase: metA (ET464_19605).
5. O-Succinyl-L-homoserine => L-Cystathionine. O-Succinyl-L-homoserine + L-Cysteine <=> L-Cystathionine + Succinate (R03260, EC 2.5.1.48). Catalysed by cystathionine gamma-synthase: ET464_19610.
6. From the product of step 3: L-Homoserine => O-Phospho-L-homoserine. ATP + L-Homoserine <=> ADP + O-Phospho-L-homoserine (R01771, EC 2.7.1.39). Catalysed by homoserine kinase: ET464_01005; homoserine kinase type II: ET464_05985.
7. O-Phospho-L-homoserine => L-Cystathionine. Reaction R13363. No gene is listed for this step.
8. L-Cystathionine => L-Homocysteine. L-Cystathionine + H2O <=> L-Homocysteine + Ammonia + Pyruvate (R01286, EC 4.4.1.13). Catalysed by cysteine-S-conjugate beta-lyase: ET464_19615; cysteine-S-conjugate beta-lyase: ET464_00360.
9. L-Homocysteine => L-Methionine. 5-Methyltetrahydrofolate + L-Homocysteine <=> Tetrahydrofolate + L-Methionine (R00946, EC 2.1.1.13). Catalysed by 5-methyltetrahydrofolate--homocysteine methyltransferase: metH (ET464_06225). Alternatively: 5-Methyltetrahydropteroyltri-L-glutamate + L-Homocysteine <=> Tetrahydropteroyltri-L-glutamate + L-Methionine (R04405, EC 2.1.1.14). Catalysed by 5-methyltetrahydropteroyltriglutamate--homocysteine methyltransferase: metE (ET464_04855).

Lysine biosynthesis, DAP aminotransferase pathway, aspartate => lysine (module M00527, complete in this genome):
1. L-Aspartate => 4-Phospho-L-aspartate. Reaction R00480 (dapG, ET464_07425), as in step 1 of module M00017.
2. 4-Phospho-L-aspartate => L-Aspartate 4-semialdehyde. Reaction R02291 (asd), as in step 2 of module M00017.
3. L-Aspartate 4-semialdehyde => (2S,4S)-4-Hydroxy-2,3,4,5-tetrahydrodipicolinate. L-Aspartate 4-semialdehyde + Pyruvate <=> (2S,4S)-4-Hydroxy-2,3,4,5-tetrahydrodipicolinate + H2O (R10147, EC 4.3.3.7). Catalysed by 4-hydroxy-tetrahydrodipicolinate synthase: dapA (ET464_03870).
4. (2S,4S)-4-Hydroxy-2,3,4,5-tetrahydrodipicolinate => 2,3,4,5-Tetrahydrodipicolinate. 2,3,4,5-Tetrahydrodipicolinate + NAD+ + H2O <=> (2S,4S)-4-Hydroxy-2,3,4,5-tetrahydrodipicolinate + NADH + H+ (R04198, EC 1.17.1.8). Catalysed by 4-hydroxy-tetrahydrodipicolinate reductase: ET464_06745. Alternatively: 2,3,4,5-Tetrahydrodipicolinate + NADP+ + H2O <=> (2S,4S)-4-Hydroxy-2,3,4,5-tetrahydrodipicolinate + NADPH + H+ (R04199, EC 1.17.1.8). Catalysed by 4-hydroxy-tetrahydrodipicolinate reductase: ET464_06745.
5. 2,3,4,5-Tetrahydrodipicolinate => LL-2,6-Diaminoheptanedioate. LL-2,6-Diaminoheptanedioate + 2-Oxoglutarate <=> 2,3,4,5-Tetrahydrodipicolinate + L-Glutamate + H2O (R07613, EC 2.6.1.83). Catalysed by LL-diaminopimelate aminotransferase: ET464_02625, ET464_09605.
6. LL-2,6-Diaminoheptanedioate <=> meso-2,6-Diaminoheptanedioate (R02735, EC 5.1.1.7). Catalysed by diaminopimelate epimerase: ET464_03055.
7. meso-2,6-Diaminoheptanedioate => L-Lysine. meso-2,6-Diaminoheptanedioate <=> L-Lysine + CO2 (R00451, EC 4.1.1.20). Catalysed by diaminopimelate decarboxylase: lysA (ET464_07165).

Histidine biosynthesis, PRPP => histidine (module M00026, complete in this genome):
1. 5-Phospho-alpha-D-ribose 1-diphosphate => 1-(5-Phospho-D-ribosyl)-ATP. 1-(5-Phospho-D-ribosyl)-ATP + Diphosphate <=> ATP + 5-Phospho-alpha-D-ribose 1-diphosphate (R01071, EC 2.4.2.17). Catalysed by ATP phosphoribosyltransferase: ET464_13935; ATP phosphoribosyltransferase regulatory subunit: ET464_13940.
2. 1-(5-Phospho-D-ribosyl)-ATP => Phosphoribosyl-AMP. 1-(5-Phospho-D-ribosyl)-ATP + H2O <=> Phosphoribosyl-AMP + Diphosphate (R04035, EC 3.6.1.31). Catalysed by phosphoribosyl-AMP cyclohydrolase / phosphoribosyl-ATP pyrophosphohydrolase: ET464_13905.
3. Phosphoribosyl-AMP => 5-(5-Phospho-D-ribosylaminoformimino)-1-(5-phosphoribosyl)-imidazole-4-carboxamide. Phosphoribosyl-AMP + H2O <=> 5-(5-Phospho-D-ribosylaminoformimino)-1-(5-phosphoribosyl)-imidazole-4-carboxamide (R04037, EC 3.5.4.19). Catalysed by phosphoribosyl-AMP cyclohydrolase / phosphoribosyl-ATP pyrophosphohydrolase: ET464_13905.
4. 5-(5-Phospho-D-ribosylaminoformimino)-1-(5-phosphoribosyl)-imidazole-4-carboxamide <=> N-(5'-Phospho-D-1'-ribulosylformimino)-5-amino-1-(5''-phospho-D-ribosyl)-4-imidazolecarboxamide (R04640, EC 5.3.1.16). Catalysed by phosphoribosylformimino-5-aminoimidazole carboxamide ribotide isomerase: hisA (ET464_13915).
5. N-(5'-Phospho-D-1'-ribulosylformimino)-5-amino-1-(5''-phospho-D-ribosyl)-4-imidazolecarboxamide => D-erythro-1-(Imidazol-4-yl)glycerol 3-phosphate. N-(5'-Phospho-D-1'-ribulosylformimino)-5-amino-1-(5''-phospho-D-ribosyl)-4-imidazolecarboxamide + L-Glutamine <=> D-erythro-1-(Imidazol-4-yl)glycerol 3-phosphate + 1-(5'-Phosphoribosyl)-5-amino-4-imidazolecarboxamide + L-Glutamate (R04558, EC 4.3.2.10). Catalysed by imidazole glycerol-phosphate synthase subunit HisF: hisF (ET464_13910); imidazole glycerol-phosphate synthase subunit HisH: hisH (ET464_13920).
6. D-erythro-1-(Imidazol-4-yl)glycerol 3-phosphate => 3-(Imidazol-4-yl)-2-oxopropyl phosphate. D-erythro-1-(Imidazol-4-yl)glycerol 3-phosphate <=> 3-(Imidazol-4-yl)-2-oxopropyl phosphate + H2O (R03457, EC 4.2.1.19). Catalysed by imidazoleglycerol-phosphate dehydratase: hisB (ET464_13925).
7. 3-(Imidazol-4-yl)-2-oxopropyl phosphate => L-Histidinol phosphate. L-Histidinol phosphate + 2-Oxoglutarate <=> 3-(Imidazol-4-yl)-2-oxopropyl phosphate + L-Glutamate (R03243, EC 2.6.1.9). Catalysed by histidinol-phosphate aminotransferase: ET464_06825, ET464_16115.
8. L-Histidinol phosphate => L-Histidinol. L-Histidinol phosphate + H2O <=> L-Histidinol + Orthophosphate (R03013, EC 3.1.3.15). Catalysed by histidinol-phosphatase (PHP family): hisJ (ET464_11545), ET464_19590.
9. L-Histidinol => L-Histidinal. L-Histidinol + NAD+ <=> L-Histidinal + NADH + H+ (R03012, EC 1.1.1.23). Catalysed by histidinol dehydrogenase: hisD (ET464_11885).
10. L-Histidinal => L-Histidine. L-Histidinal + H2O + NAD+ <=> L-Histidine + NADH + H+ (R01163, EC 1.1.1.23). Catalysed by histidinol dehydrogenase: hisD.

Shikimate pathway, phosphoenolpyruvate + erythrose-4P => chorismate (module M00022, complete in this genome):
1. Phosphoenolpyruvate + D-Erythrose 4-phosphate => 2-Dehydro-3-deoxy-D-arabino-heptonate 7-phosphate. Phosphoenolpyruvate + D-Erythrose 4-phosphate + H2O <=> 2-Dehydro-3-deoxy-D-arabino-heptonate 7-phosphate + Orthophosphate (R01826, EC 2.5.1.54). Catalysed by 3-deoxy-7-phosphoheptulonate synthase: aroF (ET464_00065); 3-deoxy-7-phosphoheptulonate synthase / chorismate mutase: aroF (ET464_16185).
2. 2-Dehydro-3-deoxy-D-arabino-heptonate 7-phosphate => 3-Dehydroquinate. 2-Dehydro-3-deoxy-D-arabino-heptonate 7-phosphate <=> 3-Dehydroquinate + Orthophosphate (R03083, EC 4.2.3.4). Catalysed by 3-dehydroquinate synthase: ET464_06865.
3. 3-Dehydroquinate => 3-Dehydroshikimate. 3-Dehydroquinate <=> 3-Dehydroshikimate + H2O (R03084, EC 4.2.1.10). Catalysed by 3-dehydroquinate dehydratase II: aroQ (ET464_07440).
4. 3-Dehydroshikimate => Shikimate. Shikimate + NADP+ <=> 3-Dehydroshikimate + NADPH + H+ (R02413, EC 1.1.1.25). Catalysed by shikimate dehydrogenase: aroE (ET464_01815).
5. Shikimate => Shikimate 3-phosphate. ATP + Shikimate <=> ADP + Shikimate 3-phosphate (R02412, EC 2.7.1.71). Catalysed by shikimate kinase: ET464_02865.
6. Shikimate 3-phosphate => 5-O-(1-Carboxyvinyl)-3-phosphoshikimate. Phosphoenolpyruvate + Shikimate 3-phosphate <=> Orthophosphate + 5-O-(1-Carboxyvinyl)-3-phosphoshikimate (R03460, EC 2.5.1.19). Catalysed by 3-phosphoshikimate 1-carboxyvinyltransferase: aroA (ET464_02870).
7. 5-O-(1-Carboxyvinyl)-3-phosphoshikimate => Chorismate. 5-O-(1-Carboxyvinyl)-3-phosphoshikimate <=> Chorismate + Orthophosphate (R01714, EC 4.2.3.5). Catalysed by chorismate synthase: ET464_05740.

Glycolysis, core module involving three-carbon compounds (module M00002, complete in this genome):
1. Glycerone phosphate <=> D-Glyceraldehyde 3-phosphate. D-Glyceraldehyde 3-phosphate <=> Glycerone phosphate (R01015, EC 5.3.1.1). Catalysed by triosephosphate isomerase (TIM): ET464_13830.
2. D-Glyceraldehyde 3-phosphate <=> 3-Phospho-D-glyceroyl phosphate. D-Glyceraldehyde 3-phosphate + Orthophosphate + NAD+ <=> 3-Phospho-D-glyceroyl phosphate + NADH + H+ (R01061, EC 1.2.1.12). Catalysed by glyceraldehyde 3-phosphate dehydrogenase (phosphorylating): gap (ET464_04580), gap (ET464_13840).
3. 3-Phospho-D-glyceroyl phosphate <=> 3-Phospho-D-glycerate. ATP + 3-Phospho-D-glycerate <=> ADP + 3-Phospho-D-glyceroyl phosphate (R01512, EC 2.7.2.3). Catalysed by phosphoglycerate kinase: ET464_13835.
4. 3-Phospho-D-glycerate <=> 2-Phospho-D-glycerate. 2-Phospho-D-glycerate <=> 3-Phospho-D-glycerate (R01518, EC 5.4.2.11, 5.4.2.12). Catalysed by 2,3-bisphosphoglycerate-dependent phosphoglycerate mutase: ET464_05470, ET464_11835; 2,3-bisphosphoglycerate-independent phosphoglycerate mutase: ET464_13825; 2,3-bisphosphoglycerate-dependent phosphoglycerate mutase: ET464_01900, ET464_06805.
5. 2-Phospho-D-glycerate <=> Phosphoenolpyruvate. 2-Phospho-D-glycerate <=> Phosphoenolpyruvate + H2O (R00658, EC 4.2.1.11). Catalysed by enolase 1/2/3: ET464_13820.
6. Phosphoenolpyruvate => Pyruvate. ATP + Pyruvate <=> ADP + Phosphoenolpyruvate (R00200, EC 2.7.1.40). Catalysed by pyruvate kinase: pyk (ET464_00630).

Ornithine biosynthesis, glutamate => ornithine (module M00028, complete in this genome):
1. L-Glutamate => N-Acetyl-L-glutamate. Acetyl-CoA + L-Glutamate <=> CoA + N-Acetyl-L-glutamate (R00259, EC 2.3.1.1). Catalysed by amino-acid N-acetyltransferase: ET464_07880; glutamate N-acetyltransferase / amino-acid N-acetyltransferase: argJ (ET464_16765); N-acetylglutamate synthase: ET464_11685; N-acetylglutamate synthase: ET464_04920.
2. N-Acetyl-L-glutamate => N-Acetyl-L-glutamate 5-phosphate. ATP + N-Acetyl-L-glutamate <=> ADP + N-Acetyl-L-glutamate 5-phosphate (R02649, EC 2.7.2.8). Catalysed by acetylglutamate kinase: argB (ET464_16770).
3. N-Acetyl-L-glutamate 5-phosphate => N-Acetyl-L-glutamate 5-semialdehyde. N-Acetyl-L-glutamate 5-semialdehyde + Orthophosphate + NADP+ <=> N-Acetyl-L-glutamate 5-phosphate + NADPH + H+ (R03443, EC 1.2.1.38). Catalysed by N-acetyl-gamma-glutamyl-phosphate reductase: ET464_16760.
4. N-Acetyl-L-glutamate 5-semialdehyde => N-Acetylornithine. N-Acetylornithine + 2-Oxoglutarate <=> N-Acetyl-L-glutamate 5-semialdehyde + L-Glutamate (R02283, EC 2.6.1.11). Catalysed by acetylornithine/N-succinyldiaminopimelate aminotransferase: ET464_09920, ET464_16775.
5. N-Acetylornithine => L-Ornithine. N-Acetylornithine + L-Glutamate <=> L-Ornithine + N-Acetyl-L-glutamate (R02282, EC 2.3.1.35). Catalysed by glutamate N-acetyltransferase / amino-acid N-acetyltransferase: argJ.

Pentose phosphate pathway, non-oxidative phase, fructose-6P => ribose-5P (module M00007, complete in this genome):
1. D-Fructose 6-phosphate + D-Glyceraldehyde 3-phosphate <=> D-Erythrose 4-phosphate + D-Xylulose 5-phosphate (R01067, EC 2.2.1.1). Catalysed by transketolase: tkt (ET464_08720), tkt (ET464_10290).
2. D-Erythrose 4-phosphate + D-Fructose 6-phosphate <=> Sedoheptulose 7-phosphate + D-Glyceraldehyde 3-phosphate. Sedoheptulose 7-phosphate + D-Glyceraldehyde 3-phosphate <=> D-Erythrose 4-phosphate + D-Fructose 6-phosphate (R08575, EC 2.2.1.2). Catalysed by transaldolase: fsa (ET464_08710).
3. Sedoheptulose 7-phosphate + D-Glyceraldehyde 3-phosphate <=> D-Ribose 5-phosphate + D-Xylulose 5-phosphate (R01641, EC 2.2.1.1). Catalysed by transketolase: tkt.
4. D-Xylulose 5-phosphate <=> D-Ribulose 5-phosphate. D-Ribulose 5-phosphate <=> D-Xylulose 5-phosphate (R01529, EC 5.1.3.1). Catalysed by ribulose-phosphate 3-epimerase: ET464_03190.
5. D-Ribulose 5-phosphate <=> D-Ribose 5-phosphate. D-Ribose 5-phosphate <=> D-Ribulose 5-phosphate (R01056, EC 5.3.1.6). Catalysed by ribose 5-phosphate isomerase A: rpiA (ET464_05875).

Formaldehyde assimilation, ribulose monophosphate pathway (module M00345, complete in this genome):
1. D-Ribulose 5-phosphate + Formaldehyde <=> D-arabino-Hex-3-ulose 6-phosphate (R05338, EC 4.1.2.43). Catalysed by 3-hexulose-6-phosphate synthase: hxlA (ET464_10965).
2. D-arabino-Hex-3-ulose 6-phosphate <=> D-Fructose 6-phosphate (R05339, EC 5.3.1.27). Catalysed by 6-phospho-3-hexuloisomerase: hxlB (ET464_10970).
3. D-Fructose 6-phosphate <=> D-Fructose 1,6-bisphosphate. ATP + D-Fructose 6-phosphate <=> ADP + D-Fructose 1,6-bisphosphate (R00756, EC 2.7.1.11). Catalysed by 6-phosphofructokinase 1: pfkA (ET464_08320).
4. D-Fructose 1,6-bisphosphate <=> D-Glyceraldehyde 3-phosphate. D-Fructose 1,6-bisphosphate <=> Glycerone phosphate + D-Glyceraldehyde 3-phosphate (R01068, EC 4.1.2.13). Catalysed by fructose-bisphosphate aldolase, class I: ET464_09040; fructose-bisphosphate aldolase, class II: fba (ET464_14095).

Serine biosynthesis, glycerate-3P => serine (module M00020, complete in this genome):
1. 3-Phospho-D-glycerate <=> 3-Phosphonooxypyruvate. 3-Phospho-D-glycerate + NAD+ <=> 3-Phosphonooxypyruvate + NADH + H+ (R01513, EC 1.1.1.95). Catalysed by D-3-phosphoglycerate dehydrogenase / 2-oxoglutarate reductase: ET464_07065.
2. 3-Phosphonooxypyruvate <=> O-Phospho-L-serine. O-Phospho-L-serine + 2-Oxoglutarate <=> 3-Phosphonooxypyruvate + L-Glutamate (R04173, EC 2.6.1.52). Catalysed by phosphoserine aminotransferase: serC (ET464_00080).
3. O-Phospho-L-serine => L-Serine. O-Phospho-L-serine + H2O <=> L-Serine + Orthophosphate (R00582, EC 3.1.3.3). Catalysed by phosphoserine phosphatase: ET464_06235.

Citrate cycle, first carbon oxidation, oxaloacetate => 2-oxoglutarate (module M00010, complete in this genome):
1. Oxaloacetate + Acetyl-CoA => Citrate. Citrate + CoA <=> Acetyl-CoA + H2O + Oxaloacetate (R00351, EC 2.3.3.5). Catalysed by 2-methylcitrate synthase: citZ (ET464_00655).
2. Citrate => Isocitrate. Citrate <=> cis-Aconitate + H2O (R01325, EC 4.2.1.3). Catalysed by aconitate hydratase A / 2-methylisocitrate dehydratase: acnA (ET464_17825). Then: Isocitrate <=> cis-Aconitate + H2O (R01900, EC 4.2.1.3). Catalysed by aconitate hydratase A / 2-methylisocitrate dehydratase: acnA. Alternatively: Citrate <=> Isocitrate (R01324, EC 4.2.1.3). Catalysed by aconitate hydratase A / 2-methylisocitrate dehydratase: acnA.
3. Isocitrate => 2-Oxoglutarate. Isocitrate + NADP+ <=> Oxalosuccinate + NADPH + H+ (R01899, EC 1.1.1.42). Catalysed by isocitrate dehydrogenase: ET464_00660. Then: Oxalosuccinate <=> 2-Oxoglutarate + CO2 (R00268, EC 1.1.1.42). Catalysed by isocitrate dehydrogenase: ET464_00660. Alternatively: Isocitrate + NADP+ <=> 2-Oxoglutarate + CO2 + NADPH + H+ (R00267, EC 1.1.1.42). Catalysed by isocitrate dehydrogenase: ET464_00660.

Proline biosynthesis, glutamate => proline (module M00015, complete in this genome):
1. L-Glutamate => L-Glutamyl 5-phosphate. ATP + L-Glutamate <=> ADP + L-Glutamyl 5-phosphate (R00239, EC 2.7.2.11). Catalysed by glutamate 5-kinase: ET464_06625.
2. L-Glutamyl 5-phosphate => L-Glutamate 5-semialdehyde. L-Glutamate 5-semialdehyde + Orthophosphate + NADP+ <=> L-Glutamyl 5-phosphate + NADPH + H+ (R03313, EC 1.2.1.41). Catalysed by glutamate-5-semialdehyde dehydrogenase: ET464_06630.
3. L-Glutamate 5-semialdehyde => (S)-1-Pyrroline-5-carboxylate. L-Glutamate 5-semialdehyde <=> (S)-1-Pyrroline-5-carboxylate + H2O (R03314). Non-enzymatic.
4. (S)-1-Pyrroline-5-carboxylate => L-Proline. L-Proline + NADP+ <=> (S)-1-Pyrroline-5-carboxylate + NADPH + H+ (R01251, EC 1.5.1.2). Catalysed by pyrroline-5-carboxylate reductase: ET464_06635.

Arginine biosynthesis, ornithine => arginine (module M00844, complete in this genome):
1. Carbamoyl phosphate + L-Ornithine => L-Citrulline. Carbamoyl phosphate + L-Ornithine <=> Orthophosphate + L-Citrulline (R01398, EC 2.1.3.3). Catalysed by ornithine carbamoyltransferase: argF (ET464_16780).
2. L-Citrulline + L-Aspartate => N-(L-Arginino)succinate. ATP + L-Citrulline + L-Aspartate <=> AMP + Diphosphate + N-(L-Arginino)succinate (R01954, EC 6.3.4.5). Catalysed by argininosuccinate synthase: ET464_16785.
3. N-(L-Arginino)succinate => L-Arginine + Fumarate. N-(L-Arginino)succinate <=> Fumarate + L-Arginine (R01086, EC 4.3.2.1). Catalysed by argininosuccinate lyase: argH (ET464_07835), argH (ET464_16790).

Cysteine biosynthesis, serine => cysteine (module M00021, complete in this genome):
1. L-Serine => O-Acetyl-L-serine. L-Serine + Acetyl-CoA <=> O-Acetyl-L-serine + CoA (R00586, EC 2.3.1.30). Catalysed by serine O-acetyltransferase: cysE (ET464_17015).
2. O-Acetyl-L-serine + Hydrogen sulfide => L-Cysteine. O-Acetyl-L-serine + Hydrogen sulfide <=> L-Cysteine + Acetate (R00897, EC 2.5.1.47). Catalysed by cysteine synthase: cysK (ET464_14505).

Tryptophan biosynthesis, chorismate => tryptophan (module M00023, partly present):
1. Chorismate => Anthranilate. Chorismate + Ammonia <=> Anthranilate + Pyruvate + H2O (R00985, EC 4.1.3.27). Catalysed by anthranilate synthase component I: trpE (ET464_06855). Alternatively: Chorismate + L-Glutamine <=> Anthranilate + Pyruvate + L-Glutamate (R00986, EC 4.1.3.27). Catalysed by anthranilate synthase component I: trpE.
2. Anthranilate => N-(5-Phospho-D-ribosyl)anthranilate. N-(5-Phospho-D-ribosyl)anthranilate + Diphosphate <=> Anthranilate + 5-Phospho-alpha-D-ribose 1-diphosphate (R01073, EC 2.4.2.18). Catalysed by anthranilate phosphoribosyltransferase: trpD (ET464_06850).
3. N-(5-Phospho-D-ribosyl)anthranilate <=> 1-(2-Carboxyphenylamino)-1-deoxy-D-ribulose 5-phosphate (R03509, EC 5.3.1.24). Catalysed by phosphoribosylanthranilate isomerase: ET464_06840.
4. 1-(2-Carboxyphenylamino)-1-deoxy-D-ribulose 5-phosphate => Indoleglycerol phosphate. 1-(2-Carboxyphenylamino)-1-deoxy-D-ribulose 5-phosphate <=> Indoleglycerol phosphate + CO2 + H2O (R03508, EC 4.1.1.48). Catalysed by indole-3-glycerol phosphate synthase: trpC (ET464_06845).
5. Indoleglycerol phosphate => L-Tryptophan. L-Serine + Indoleglycerol phosphate <=> L-Tryptophan + D-Glyceraldehyde 3-phosphate + H2O (R02722, EC 4.2.1.20). Catalysed by tryptophan synthase alpha chain: ET464_06830; tryptophan synthase beta chain: trpB (ET464_06835).

Cysteine biosynthesis, methionine => cysteine (module M00609, partly present):
1. L-Methionine => S-Adenosyl-L-methionine. Orthophosphate + Diphosphate + S-Adenosyl-L-methionine <=> ATP + L-Methionine + H2O (R00177, EC 2.5.1.6). Catalysed by S-adenosylmethionine synthetase: ET464_16470.
2. S-Adenosyl-L-methionine <=> S-Adenosyl-L-homocysteine (R10404, EC 2.1.1.-). Catalysed by putative AdoMet-dependent methyltransferase: ET464_13395.
3. S-Adenosyl-L-homocysteine => S-Ribosyl-L-homocysteine. S-Adenosyl-L-homocysteine + H2O <=> S-Ribosyl-L-homocysteine + Adenine (R00194, EC 3.2.2.9). Catalysed by adenosylhomocysteine nucleosidase: ET464_02905.
4. S-Ribosyl-L-homocysteine => L-Homocysteine. Reaction R01291. No gene is listed for this step.
5. L-Homocysteine => L-Cystathionine. Reaction R10305. No gene is listed for this step.
6. L-Cystathionine => L-Cysteine. L-Cystathionine + H2O <=> L-Cysteine + Ammonia + 2-Oxobutanoate (R01001, EC 4.4.1.1). Catalysed by cystathionine gamma-lyase / homocysteine desulfhydrase: ET464_13385.

Phenylalanine biosynthesis, chorismate => phenylpyruvate => phenylalanine (module M00024, partly present):
1. Chorismate <=> Prephenate (R01715, EC 5.4.99.5). Catalysed by chorismate mutase: aroH (ET464_06860); chorismate mutase: ET464_00995; 3-deoxy-7-phosphoheptulonate synthase / chorismate mutase: aroF.
2. Prephenate => Phenylpyruvate. Prephenate <=> Phenylpyruvate + H2O + CO2 (R01373, EC 4.2.1.51). Catalysed by prephenate dehydratase: pheA (ET464_01010).
3. Phenylpyruvate => L-Phenylalanine. L-Phenylalanine + 2-Oxoglutarate <=> Phenylpyruvate + L-Glutamate (R00694, EC 2.6.1.9). Catalysed by histidinol-phosphate aminotransferase: ET464_06825, ET464_16115.

Tyrosine biosynthesis, chorismate => HPP => tyrosine (module M00025, partly present):
1. Chorismate => Prephenate. Reaction R01715 (aroH, ET464_00995, aroF), as in step 1 of module M00024.
2. Prephenate => 3-(4-Hydroxyphenyl)pyruvate. Prephenate + NAD+ <=> 3-(4-Hydroxyphenyl)pyruvate + CO2 + NADH + H+ (R01728, EC 1.3.1.12). Catalysed by prephenate dehydrogenase: ET464_06820.
3. 3-(4-Hydroxyphenyl)pyruvate => L-Tyrosine. L-Tyrosine + 2-Oxoglutarate <=> 3-(4-Hydroxyphenyl)pyruvate + L-Glutamate (R00734, EC 2.6.1.9). Catalysed by histidinol-phosphate aminotransferase: ET464_06825, ET464_16115.

Isoleucine biosynthesis, pyruvate => 2-oxobutanoate (module M00535, partly present):
1. Pyruvate => (R)-2-Methylmalate. Reaction R07399. No gene is listed for this step.
2. (R)-2-Methylmalate => 2-Methylmaleate. (R)-2-Methylmalate <=> 2-Methylmaleate + H2O (R03896, EC 4.2.1.35). Catalysed by 3-isopropylmalate/(R)-2-methylmalate dehydratase large subunit: leuC (ET464_06600); 3-isopropylmalate/(R)-2-methylmalate dehydratase small subunit: leuD (ET464_06595).
3. 2-Methylmaleate => D-erythro-3-Methylmalate. 2-Methylmaleate + H2O <=> D-erythro-3-Methylmalate (R03898, EC 4.2.1.35). Catalysed by 3-isopropylmalate/(R)-2-methylmalate dehydratase large subunit: leuC; 3-isopropylmalate/(R)-2-methylmalate dehydratase small subunit: leuD.
4. D-erythro-3-Methylmalate => 2-Oxobutanoate. 2-Oxobutanoate + CO2 + NADH + H+ <=> D-erythro-3-Methylmalate + NAD+ (R00994, EC 1.1.1.85). Catalysed by 3-isopropylmalate dehydrogenase: leuB (ET464_10025).

Further reactions:
N-Succinyl-2-L-amino-6-oxoheptanedioate => N-Succinyl-LL-2,6-diaminoheptanedioate. N-Succinyl-LL-2,6-diaminoheptanedioate + 2-Oxoglutarate <=> N-Succinyl-2-L-amino-6-oxoheptanedioate + L-Glutamate (R04475, EC 2.6.1.17). Catalysed by acetylornithine/N-succinyldiaminopimelate aminotransferase: ET464_09920, ET464_16775.
L-2-Amino-6-oxoheptanedioate => meso-2,6-Diaminoheptanedioate. meso-2,6-Diaminoheptanedioate + NADP+ + H2O <=> L-2-Amino-6-oxoheptanedioate + Ammonia + NADPH + H+ (R02755, EC 1.4.1.16). Catalysed by diaminopimelate dehydrogenase: ET464_17605.
L-Threonine => 2-Oxobutanoate. L-Threonine <=> 2-Oxobutanoate + Ammonia (R00996, EC 4.3.1.19). Catalysed by threonine dehydratase: ilvA (ET464_12790).
L-Arginine => L-Ornithine + Urea. L-Arginine + H2O <=> L-Ornithine + Urea (R00551, EC 3.5.3.1). Catalysed by arginase: rocF (ET464_02465).
O-Phospho-L-homoserine => L-Threonine. O-Phospho-L-homoserine + H2O <=> L-Threonine + Orthophosphate (R01466, EC 4.2.3.1). Catalysed by threonine synthase: ET464_19115.
L-Arogenate => L-Phenylalanine. L-Arogenate <=> L-Phenylalanine + H2O + CO2 (R00691, EC 4.2.1.51). Catalysed by prephenate dehydratase: pheA.
D-Ribose 5-phosphate => 5-Phospho-alpha-D-ribose 1-diphosphate. ATP + D-Ribose 5-phosphate <=> AMP + 5-Phospho-alpha-D-ribose 1-diphosphate (R01049, EC 2.7.6.1). Catalysed by ribose-phosphate pyrophosphokinase: ET464_13895.
3-Methyl-2-oxobutanoic acid => alpha-Isopropylmalate. alpha-Isopropylmalate + CoA <=> Acetyl-CoA + 3-Methyl-2-oxobutanoic acid + H2O (R01213, EC 2.3.3.13). Catalysed by 2-isopropylmalate synthase: ET464_08210, ET464_08795, leuA (ET464_13580).
alpha-Isopropylmalate => (2R,3S)-3-Isopropylmalate. (2R,3S)-3-Isopropylmalate <=> alpha-Isopropylmalate (R10170, EC 4.2.1.33). Catalysed by 3-isopropylmalate/(R)-2-methylmalate dehydratase large subunit: leuC; 3-isopropylmalate/(R)-2-methylmalate dehydratase small subunit: leuD.
(2R,3S)-3-Isopropylmalate => 4-Methyl-2-oxopentanoate. (2R,3S)-3-Isopropylmalate + NAD+ <=> 4-Methyl-2-oxopentanoate + CO2 + NADH + H+ (R10052, EC 1.1.1.85). Catalysed by 3-isopropylmalate dehydrogenase: leuB.
L-Aspartate => L-Asparagine. ATP + L-Aspartate + L-Glutamine + H2O <=> AMP + Diphosphate + L-Asparagine + L-Glutamate (R00578, EC 6.3.5.4). Catalysed by asparagine synthase (glutamine-hydrolysing): asnB (ET464_00735), ET464_10535.
L-Glutamate => L-Glutamine. ATP + L-Glutamate + Ammonia <=> ADP + Orthophosphate + L-Glutamine (R00253, EC 6.3.1.2). Catalysed by glutamine synthetase: glnA (ET464_00070), glnA (ET464_06265).
L-Glutamine => L-Glutamate. 2 L-Glutamate + NADP+ <=> L-Glutamine + 2-Oxoglutarate + NADPH + H+ (R00114, EC 1.4.1.13). Catalysed by glutamate synthase (NADPH) large chain: gltB (ET464_18945); glutamate synthase (NADPH) small chain: ET464_06055.
Glycine <=> L-Serine. 5,10-Methylenetetrahydrofolate + Glycine + H2O <=> Tetrahydrofolate + L-Serine (R00945, EC 2.1.2.1). Catalysed by glycine hydroxymethyltransferase: ET464_16230.
L-Serine => Pyruvate. L-Serine <=> Pyruvate + Ammonia (R00220, EC 4.3.1.19). Catalysed by threonine dehydratase: ilvA.
(S)-1-Pyrroline-5-carboxylate => L-Proline. L-Proline + NAD+ <=> (S)-1-Pyrroline-5-carboxylate + NADH + H+ (R01248, EC 1.5.1.2). Catalysed by pyrroline-5-carboxylate reductase: ET464_06635.
O-Phospho-L-serine => L-Cysteine. O-Phospho-L-serine + Hydrogen sulfide <=> L-Cysteine + Orthophosphate (R07274, EC 2.5.1.47). Catalysed by cysteine synthase: cysK.
L-Histidinol => L-Histidine. L-Histidinol + 2 NAD+ + H2O <=> L-Histidine + 2 NADH + 2 H+ (R01158, EC 1.1.1.23). Catalysed by histidinol dehydrogenase: hisD.
L-Leucine <=> 4-Methyl-2-oxopentanoate. L-Leucine + 2-Oxoglutarate <=> 4-Methyl-2-oxopentanoate + L-Glutamate (R01090, EC 2.6.1.42). Catalysed by branched-chain amino acid aminotransferase: ET464_15800.

Modules complete in this genome:
Lysine biosynthesis, DAP dehydrogenase pathway, aspartate => lysine (M00526)
Lysine biosynthesis, DAP aminotransferase pathway, aspartate => lysine (M00527)
Valine/isoleucine biosynthesis, pyruvate => valine / 2-oxobutanoate => isoleucine (M00019)
Serine biosynthesis, glycerate-3P => serine (M00020)
Cysteine biosynthesis, serine => cysteine (M00021)
Shikimate pathway, phosphoenolpyruvate + erythrose-4P => chorismate (M00022)
Histidine biosynthesis, PRPP => histidine (M00026)
Ornithine biosynthesis, glutamate => ornithine (M00028)
Formaldehyde assimilation, ribulose monophosphate pathway (M00345)
Citrate cycle, first carbon oxidation, oxaloacetate => 2-oxoglutarate (M00010)
Glycolysis, core module involving three-carbon compounds (M00002)
PRPP biosynthesis, ribose-5P => PRPP (M00005)
Pentose phosphate pathway, non-oxidative phase, fructose-6P => ribose-5P (M00007)
Proline biosynthesis, glutamate => proline (M00015)
Methionine biosynthesis, aspartate => homoserine => methionine (M00017)
Threonine biosynthesis, aspartate => homoserine => threonine (M00018)
Isoleucine biosynthesis, threonine => 2-oxobutanoate => isoleucine (M00570)
Pentose phosphate pathway, archaea, fructose-6P => ribose-5P (M00580)
Leucine biosynthesis, 2-oxoisovalerate => 2-oxoisocaproate (M00432)
Arginine biosynthesis, ornithine => arginine (M00844)
